Alternate Carbon Metabolism in Lactiplantibacillus plantarum WCFS1
Subsystem of MD2 (SystemsBioinformatics/pub-data), a genome-scale metabolic model of Lactiplantibacillus plantarum WCFS1. It holds 5 reactions and 9 genes.

- Dihydroxyacetone + Phosphoenolpyruvate => Dihydroxyacetone phosphate + Pyruvate in the cytosol. Dihydroxyacetone phosphotransferase (EC 2.7.1.121), encoded by lp_0169 and lp_1274 and lp_0170 and lp_0166 and lp_1273.
- D-Mannitol 1-phosphate + Nicotinamide adenine dinucleotide <=> D-Fructose 6-phosphate + H+ + Nicotinamide adenine dinucleotide - reduced in the cytosol. Mannitol-1-phosphate 5-dehydrogenase (EC 1.1.1.17), encoded by lp_0233.
- Arbutin 6-phosphate + H2O => D-Glucose 6-phosphate + Hydroquinone in the cytosol. Arbutin 6-phosphate glucohydrolase (EC 3.2.1.86), encoded by lp_2777.
- 2-Deoxy-D-ribose 5-phosphate => Acetaldehyde + Glyceraldehyde 3-phosphate in the cytosol. Deoxyribose-phosphate aldolase (EC 4.1.2.4), encoded by lp_0497.
- ATP + D-Ribose => ADP + H+ + Alpha-D-Ribose 5-phosphate in the cytosol. Ribokinase (EC 2.7.1.15), encoded by lp_0500.

Genes: lp_0169, lp_1274, lp_0170, lp_0166, lp_1273, lp_0233, lp_2777, lp_0497, lp_0500